KBase model GCF_000012385.1: Streptomycin biosynthesis
Organism: Rickettsia bellii RML369-C
6 reactions and 1 gene.
The model file names no subsystems; reactions are grouped by the subsystem or pathway that their identifiers have in BiGG, VMH, KEGG or MetaCyc, so a group may be only a fragment of its pathway.

1. 1D-myo-Inositol 3-phosphate phosphohydrolase (rxn00883_c0), EC 3.1.3.25
   H2O + Inositol 3-phosphate -> Phosphate + L-Inositol  (cytosol)
   Genes: RBE_RS05020

2. myo-Inositol:NAD+ 2-oxidoreductase (rxn00879_c0), EC 1.1.1.18
   NAD + L-Inositol -> NADH + H+ + 2-Inosose  (cytosol)

3. dTTP:alpha-D-glucose-1-phosphate thymidylyltransferase (rxn01675_c0), EC 2.7.7.24
   Glucose-1-phosphate + TTP -> PPi + dTDPglucose  (cytosol)

4. dTDPglucose 4,6-hydro-lyase (rxn01997_c0), EC 4.2.1.46
   dTDPglucose -> H2O + dTDP-4-oxo-6-deoxy-D-glucose  (cytosol)

5. dTDP-4-dehydro-6-deoxy-D-glucose 3,5-epimerase (rxn02000_c0), EC 5.1.3.13
   dTDP-4-oxo-6-deoxy-D-glucose -> dTDP-4-oxo-L-rhamnose  (cytosol)

6. dTDP-6-deoxy-L-mannose:NADP+ 4-oxidoreductase (rxn02003_c0), EC 1.1.1.133
   NADPH + H+ + dTDP-4-oxo-L-rhamnose -> NADP + dTDP-rhamnose  (cytosol)